Triacylglycerol Degradation TG(22:1(13Z)/18:3(6Z,9Z,12Z)/18:1(11Z)) (SMP0014116, PW014980)

Organism: Arabidopsis thaliana
Category: Metabolite Pathway / Metabolic

Description
In higher plants, the primary seed storage reserve is triacylglycerol rather than carbohydrates. Thus, triacylglycerol degradation is an important pathway from which plants obtain energy for growth. First, triacylglycerol lipase, an enzyme localized to the oil body (storage vacuole) membrane, catalyzes the conversion of a triglyceride into a 1,2-diglyceride. Second, the predicted enzyme diglyceride lipase (coloured orange in the image) is theorized to catalyze the conversion of a 1,2-diglyceride iinto a 2-acylglycerol. Third, a 2-acylglycerol is spontaneously converted into a 1-monoglyceride. Fourth, acylhydrolase catalyzes the conversion of a 1-monoglyceride into glycerol. Fifth, glycerol kinase catalyzes the conversion of glycerol into glycerol 3-phosphate. Sixth, glycerol-3-phosphate dehydrogenase (coloured dark green in the image), localized to the mitochondrial inner membrane, catalyzes the conversion of glycerol 3-phosphate into glycerone phosphate.

Proteins
glycerol kinase (NHO1, Q9M8L4); acylhydrolase (DSEL, O49523); glycerol 3-phosphate transporter (?, Z0Z000); glycerol-3-phosphate dehydrogenase (SDP6, Q9SS48); diglyceride lipase (?, Z0Z000); triacylglycerol lipase (SDP1, Q9LZA6)

Metabolites
Adenosine diphosphate; Adenosine triphosphate; DG(22:1(13Z)/18:3(6Z,9Z,12Z)/0:0); Erucic acid; Gamma-Linolenic acid; Glycerol; Glycerol 3-phosphate; Glycerone phosphate; Hydrogen Ion; MG(0:0/18:3(6Z,9Z,12Z)/0:0); MG(18:3(6Z,9Z,12Z)/0:0/0:0); TG(22:1(13Z)/18:3(6Z,9Z,12Z)/18:1(11Z)); Water; an electron-transfer quinone; cis-Vaccenic acid; electron-transfer quinol

Reactions and transport
1. Water + TG(22:1(13Z)/18:3(6Z,9Z,12Z)/18:1(11Z)) => Hydrogen Ion + cis-Vaccenic acid + DG(22:1(13Z)/18:3(6Z,9Z,12Z)/0:0); catalyst: triacylglycerol lipase (SDP1); EC 3.1.1.3
2. Water + DG(22:1(13Z)/18:3(6Z,9Z,12Z)/0:0) => MG(0:0/18:3(6Z,9Z,12Z)/0:0) + Hydrogen Ion + Erucic acid; catalyst: diglyceride lipase (?); EC 3.1.1.34/3.1.1.79
3. MG(0:0/18:3(6Z,9Z,12Z)/0:0) => MG(18:3(6Z,9Z,12Z)/0:0/0:0); spontaneous
4. Water + MG(18:3(6Z,9Z,12Z)/0:0/0:0) => Glycerol + Gamma-Linolenic acid + Hydrogen Ion; catalyst: acylhydrolase (DSEL); EC 3.1.1.23
5. Glycerol + Adenosine triphosphate <=> Adenosine diphosphate + Hydrogen Ion + Glycerol 3-phosphate; catalyst: glycerol kinase (NHO1); EC 2.7.1.30
6. Transport: Glycerol 3-phosphate [Cytosol] => Glycerol 3-phosphate [Mitochondrial Inner Membrane]; transporter: glycerol 3-phosphate transporter (?)
7. Glycerol 3-phosphate + an electron-transfer quinone => Glycerone phosphate + electron-transfer quinol; catalyst: glycerol-3-phosphate dehydrogenase (SDP6); EC 1.1.5.3

Linked pathways
diacylglycerol and triacylglycerol biosynthesis via TG(22:1(13Z)/18:3(6Z,9Z,12Z)/18:1(11Z))

References
PMID 22303259, PMID 21477884, PMID 14756771, PMID 12586344, PMID 11130712, PMID 27862469, PMID 11130713